Thiamine metabolism in Gardnerella vaginalis JCP7672
Subsystem of 1261060.4 (emmamglass/bacterialvaginosis_interactions), a genome-scale metabolic model of Gardnerella vaginalis JCP7672. It holds 8 reactions and 7 genes.
The model file names no subsystems; reactions are grouped by the subsystem or pathway that their identifiers have in BiGG, VMH, KEGG or MetaCyc, so a group may be only a fragment of its pathway.
Identifiers like gvh:HMPREF9231_0569 are KEGG genes, often of other species, which seem to stand in for this genome's matching genes.

1. Thiamin Hydrolase (rxn32104_c), EC 3.5.99.2
   Toxopyrimidine + 4-Methyl-5--2-hydroxyethyl-thiazole → H2O + Thiamin  (cytosol)
   Genes: gvh:HMPREF9231_0569

2. Thiamine Pyrophosphokinase (rxn32226_c), EC 2.7.6.2
   Thiamin + ATP ⇌ TPP + AMP + H+  (cytosol)
   Genes: gvg:HMPREF0421_21167

3. Thiamin Diphosphate Phosphohydrolase (rxn31790_c), EC 3.6.1.15
   H2O + TPP ⇌ Phosphate + H+ + Thiamine phosphate  (cytosol)
   Genes: psuu:Psuf_007680

4. Rxnqt-4191.D (rxn33098_c), EC 3.1.3.-, 3.1.3.100, 3.1.3.2
   Thiamine phosphate + H2O → Phosphate + H+ + Thiamin  (cytosol)
   Genes: psuu:Psuf_007680

5. Hydroxyethylthiazole Kinase (rxn31983_c), EC 2.7.1.50
   ATP + 4-Methyl-5--2-hydroxyethyl-thiazole ⇌ 4-Methyl-5--2-phosphoethyl-thiazole + ADP + H+  (cytosol)
   Genes: gvg:HMPREF0421_20554 or gvh:HMPREF9231_0090

6. glycine oxidase (rxn07295_c), EC 1.4.3.19
   Glycine → Iminoglycine + 2 H+  (cytosol)
   Genes: gva:HMPREF0424_1286

7. Hydroxymethylpyrimidine Kinase (Phosphorylating) (rxn28046_c), EC 2.7.1.49
   ATP + Toxopyrimidine ⇌ ADP + H+ + 4-Amino-5-phosphomethyl-2-methylpyrimidine  (cytosol)
   Genes: gvg:HMPREF0421_20209

8. Hydroxymethylpyrimidine Phosphokinase (rxn28109_c), EC 2.7.4.7
   4-Amino-5-phosphomethyl-2-methylpyrimidine + ATP ⇌ 4-Amino-2-methyl-5-diphosphomethylpyrimidine + ADP  (cytosol)
   Genes: gvg:HMPREF0421_20209